Carbon metabolism - Meriones unguiculatus (Mongolian gerbil)
KEGG pathway mun01200
Organism: Meriones unguiculatus (Mongolian gerbil) (Eukaryotes > Animals > Mammals > Rodents)
Genes are placed on KEGG's reference pathway by orthology. The organism may not use every step.
Class: Pathway map

Carbon metabolism is the most basic aspect of life. This map presents an overall view of central carbon metabolism, where the number of carbons is shown for each compound denoted by a circle, excluding a cofactor (CoA, CoM, THF, or THMPT) that is replaced by an asterisk. The map contains carbon utilization pathways of glycolysis (map00010), pentose phosphate pathway (map00030), and citrate cycle (map00020), and six known carbon fixation pathways (map00710 and map00720) as well as some pathways of methane metabolism (map00680). The six carbon fixation pathways are: (1) reductive pentose phosphate cycle (Calvin cycle) in plants and cyanobacteria that perform oxygenic photosynthesis, (2) reductive citrate cycle in photosynthetic green sulfur bacteria and some chemolithoautotrophs, (3) 3-hydroxypropionate bi-cycle in photosynthetic green nonsulfur bacteria, two variants of 4-hydroxybutyrate pathways in Crenarchaeota called (4) hydroxypropionate-hydroxybutyrate cycle and (5) dicarboxylate-hydroxybutyrate cycle, and (6) reductive acetyl-CoA pathway in methanogenic bacteria.

[Pentose phosphate pathway (Pentose phosphate cycle) (module M00004, complete in this genome)]
1. beta-D-Glucose 6-phosphate => D-Glucono-1,5-lactone 6-phosphate. beta-D-Glucose 6-phosphate + NADP+ <=> D-Glucono-1,5-lactone 6-phosphate + NADPH + H+ (R02736, EC 1.1.1.363, 1.1.1.49). Catalysed by glucose-6-phosphate 1-dehydrogenase: G6pd (110562527); hexose-6-phosphate dehydrogenase: H6pd (110565586). Alternatively: beta-D-Glucose 6-phosphate + NAD+ <=> D-Glucono-1,5-lactone 6-phosphate + NADH + H+ (R10907, EC 1.1.1.363). Catalysed by glucose-6-phosphate 1-dehydrogenase: G6pd.
2. D-Glucono-1,5-lactone 6-phosphate => 6-Phospho-D-gluconate. D-Glucono-1,5-lactone 6-phosphate + H2O <=> 6-Phospho-D-gluconate (R02035, EC 3.1.1.31). Catalysed by 6-phosphogluconolactonase: Pgls (110549190); hexose-6-phosphate dehydrogenase: H6pd.
3. 6-Phospho-D-gluconate => D-Ribulose 5-phosphate. 6-Phospho-D-gluconate + NADP+ <=> D-Ribulose 5-phosphate + CO2 + NADPH + H+ (R01528, EC 1.1.1.44). Catalysed by 6-phosphogluconate dehydrogenase: 110545918, Pgd (110548137). Alternatively: 6-Phospho-D-gluconate + NAD+ <=> D-Ribulose 5-phosphate + CO2 + NADH + H+ (R10221, EC 1.1.1.343). Catalysed by 6-phosphogluconate dehydrogenase: 110545918, Pgd.
4. D-Ribulose 5-phosphate <=> D-Xylulose 5-phosphate (R01529, EC 5.1.3.1). Catalysed by ribulose-phosphate 3-epimerase: Rpe (110544041).
5. From the product of step 3: D-Ribulose 5-phosphate <=> D-Ribose 5-phosphate. D-Ribose 5-phosphate <=> D-Ribulose 5-phosphate (R01056, EC 5.3.1.6). Catalysed by ribose 5-phosphate isomerase A: Rpia (110561218).
6. D-Ribose 5-phosphate + D-Xylulose 5-phosphate <=> Sedoheptulose 7-phosphate + D-Glyceraldehyde 3-phosphate. Sedoheptulose 7-phosphate + D-Glyceraldehyde 3-phosphate <=> D-Ribose 5-phosphate + D-Xylulose 5-phosphate (R01641, EC 2.2.1.1). Catalysed by transketolase: Tkt (110547574), Tktl1 (110562532), Tktl2 (110566140).
7. Sedoheptulose 7-phosphate + D-Glyceraldehyde 3-phosphate <=> D-Erythrose 4-phosphate + D-Fructose 6-phosphate (R08575, EC 2.2.1.2). Catalysed by transaldolase: Taldo1 (110553923).
8. D-Erythrose 4-phosphate + D-Xylulose 5-phosphate <=> D-Fructose 6-phosphate + D-Glyceraldehyde 3-phosphate. D-Fructose 6-phosphate + D-Glyceraldehyde 3-phosphate <=> D-Erythrose 4-phosphate + D-Xylulose 5-phosphate (R01067, EC 2.2.1.1). Catalysed by transketolase: Tkt, Tktl1, Tktl2.
9. D-Fructose 6-phosphate <=> alpha-D-Glucose 6-phosphate. alpha-D-Glucose 6-phosphate <=> D-Fructose 6-phosphate (R13199, EC 5.3.1.9). Catalysed by glucose-6-phosphate isomerase: Gpi (110551286).
10. alpha-D-Glucose 6-phosphate <=> beta-D-Glucose 6-phosphate (R02739, EC 5.3.1.9). Catalysed by glucose-6-phosphate isomerase: Gpi.

[Glycolysis (Embden-Meyerhof pathway), glucose => pyruvate (module M00001, complete in this genome)]
1. alpha-D-Glucose => alpha-D-Glucose 6-phosphate. ATP + alpha-D-Glucose <=> ADP + alpha-D-Glucose 6-phosphate (R01786, EC 2.7.1.1, 2.7.1.2). Catalysed by hexokinase: Hk3 (110549757), Hk2 (110561607), Hk1 (110563779), Hkdc1 (110563780); glucokinase: Gck (110546096). Alternatively: alpha-D-Glucose + ADP <=> alpha-D-Glucose 6-phosphate + AMP (R09085, EC 2.7.1.147). Catalysed by ADP-dependent glucokinase: Adpgk (110549574).
2. alpha-D-Glucose 6-phosphate <=> D-Fructose 6-phosphate. Reaction R13199 (Gpi), as in step 9 of module M00004.
3. D-Fructose 6-phosphate => D-Fructose 1,6-bisphosphate. ATP + D-Fructose 6-phosphate <=> ADP + D-Fructose 1,6-bisphosphate (R00756, EC 2.7.1.11). Catalysed by 6-phosphofructokinase 1: Pfkl (110556091), Pfkm (110560092), Pfkp (110560913).
4. D-Fructose 1,6-bisphosphate <=> Glycerone phosphate + D-Glyceraldehyde 3-phosphate (R01068, EC 4.1.2.13). Catalysed by fructose-bisphosphate aldolase, class I: Aldoa (110547969), Aldoc (110550138), 110562403, Aldob (110566098).
5. Glycerone phosphate <=> D-Glyceraldehyde 3-phosphate. D-Glyceraldehyde 3-phosphate <=> Glycerone phosphate (R01015, EC 5.3.1.1). Catalysed by triosephosphate isomerase (TIM): Tpi1 (110548615), 110555484.
6. D-Glyceraldehyde 3-phosphate <=> 3-Phospho-D-glyceroyl phosphate. D-Glyceraldehyde 3-phosphate + Orthophosphate + NAD+ <=> 3-Phospho-D-glyceroyl phosphate + NADH + H+ (R01061, EC 1.2.1.12). Catalysed by glyceraldehyde 3-phosphate dehydrogenase (phosphorylating): Gapdh (110548566), 110550214, 110556344.
7. 3-Phospho-D-glyceroyl phosphate <=> 3-Phospho-D-glycerate. ATP + 3-Phospho-D-glycerate <=> ADP + 3-Phospho-D-glyceroyl phosphate (R01512, EC 2.7.2.3). Catalysed by phosphoglycerate kinase: Pgk1 (110540912), Pgk2 (110559801).
8. 3-Phospho-D-glycerate <=> 2-Phospho-D-glycerate. 2-Phospho-D-glycerate <=> 3-Phospho-D-glycerate (R01518, EC 5.4.2.11). Catalysed by 2,3-bisphosphoglycerate-dependent phosphoglycerate mutase: Pgam2 (110546101), Pgam1 (110556650), 110566373.
9. 2-Phospho-D-glycerate <=> Phosphoenolpyruvate. 2-Phospho-D-glycerate <=> Phosphoenolpyruvate + H2O (R00658, EC 4.2.1.11). Catalysed by enolase 1/2/3: Eno2 (110548611), Eno1 (110555381), Eno3 (110557320); enolase 4: Eno4 (110552255).
10. Phosphoenolpyruvate => Pyruvate. ATP + Pyruvate <=> ADP + Phosphoenolpyruvate (R00200, EC 2.7.1.40). Catalysed by pyruvate kinase: Pkm (110549567); pyruvate kinase isozymes R/L: Pklr (110544999).

[Citrate cycle (TCA cycle, Krebs cycle) (module M00009, complete in this genome)]
1. Acetyl-CoA + Oxaloacetate <=> Citrate. Citrate + CoA <=> Acetyl-CoA + H2O + Oxaloacetate (R00351, EC 2.3.3.1). Catalysed by citrate synthase: 110552376, Cs (110559393), 110566122.
2. Citrate => Isocitrate. Citrate <=> cis-Aconitate + H2O (R01325, EC 4.2.1.3). Catalysed by aconitate hydratase: Aco1 (110540316), Aco2 (110554114). Then: Isocitrate <=> cis-Aconitate + H2O (R01900, EC 4.2.1.3). Catalysed by aconitate hydratase: Aco1, Aco2. Alternatively: Citrate <=> Isocitrate (R01324, EC 4.2.1.3). Catalysed by aconitate hydratase: Aco1, Aco2.
3. Isocitrate => 2-Oxoglutarate. Isocitrate + NADP+ <=> Oxalosuccinate + NADPH + H+ (R01899, EC 1.1.1.42). Catalysed by isocitrate dehydrogenase: Idh2 (110558679), Idh1 (110563115), 110565063. Then: Oxalosuccinate <=> 2-Oxoglutarate + CO2 (R00268, EC 1.1.1.42). Catalysed by isocitrate dehydrogenase: Idh2, Idh1, 110565063. Alternatively: Isocitrate + NADP+ <=> 2-Oxoglutarate + CO2 + NADPH + H+ (R00267, EC 1.1.1.42). Catalysed by isocitrate dehydrogenase: Idh2, Idh1, 110565063. Alternatively: Isocitrate + NAD+ <=> 2-Oxoglutarate + CO2 + NADH + H+ (R00709, EC 1.1.1.41). Catalysed by isocitrate dehydrogenase (NAD+): Idh3a (110552063), Idh3b (110553280), Idh3g (110560444), 110563435.
4. 2-Oxoglutarate + Enzyme N6-(lipoyl)lysine => [Dihydrolipoyllysine-residue succinyltransferase] S-succinyldihydrolipoyllysine. 2-Oxoglutarate + Thiamin diphosphate <=> 3-Carboxy-1-hydroxypropyl-ThPP + CO2 (R00621, EC 1.2.4.2). Catalysed by 2-oxoglutarate dehydrogenase E1 component: Ogdh (110546092), Ogdhl (110561619). Then: 3-Carboxy-1-hydroxypropyl-ThPP + Enzyme N6-(lipoyl)lysine <=> [Dihydrolipoyllysine-residue succinyltransferase] S-succinyldihydrolipoyllysine + Thiamin diphosphate (R03316, EC 1.2.4.2). Catalysed by 2-oxoglutarate dehydrogenase E1 component: Ogdh, Ogdhl. Alternatively: 2-Oxoglutarate + Enzyme N6-(lipoyl)lysine <=> [Dihydrolipoyllysine-residue succinyltransferase] S-succinyldihydrolipoyllysine + CO2 (R01700, EC 1.2.4.2). Catalysed by 2-oxoglutarate dehydrogenase E1 component: Ogdh, Ogdhl.
5. [Dihydrolipoyllysine-residue succinyltransferase] S-succinyldihydrolipoyllysine => Succinyl-CoA + Enzyme N6-(dihydrolipoyl)lysine. Succinyl-CoA + Enzyme N6-(dihydrolipoyl)lysine <=> CoA + [Dihydrolipoyllysine-residue succinyltransferase] S-succinyldihydrolipoyllysine (R02570, EC 2.3.1.61). Catalysed by 2-oxoglutarate dehydrogenase E2 component (dihydrolipoamide succinyltransferase): Dlst (110546966).
6. Enzyme N6-(dihydrolipoyl)lysine => Enzyme N6-(lipoyl)lysine. Enzyme N6-(dihydrolipoyl)lysine + NAD+ <=> Enzyme N6-(lipoyl)lysine + NADH + H+ (R07618, EC 1.8.1.4). Catalysed by dihydrolipoyl dehydrogenase: Dld (110558988).
7. Succinyl-CoA <=> Succinate. GTP + Succinate + CoA <=> GDP + Orthophosphate + Succinyl-CoA (R00432, EC 6.2.1.4). Catalysed by succinyl-CoA synthetase alpha subunit: Suclg1 (110557833); succinyl-CoA synthetase beta subunit: Suclg2 (110548915), Sucla2 (110553594). Alternatively: ITP + Succinate + CoA <=> IDP + Orthophosphate + Succinyl-CoA (R00727, EC 6.2.1.4). Catalysed by succinyl-CoA synthetase alpha subunit: Suclg1; succinyl-CoA synthetase beta subunit: Suclg2, Sucla2.
8. Succinate <=> Fumarate. Quinone + Succinate <=> Hydroquinone + Fumarate (R02164, EC 1.3.5.1). Catalysed by succinate dehydrogenase (ubiquinone) flavoprotein subunit: Sdha (110545371); succinate dehydrogenase (ubiquinone) iron-sulfur subunit: Sdhb (110542105), 110565511; succinate dehydrogenase (ubiquinone) cytochrome b560 subunit: Sdhc (110554447); succinate dehydrogenase (ubiquinone) membrane anchor subunit: Sdhd (110562010).
9. Fumarate <=> (S)-Malate. (S)-Malate <=> Fumarate + H2O (R01082, EC 4.2.1.2). Catalysed by fumarate hydratase, class II: Fh (110565969).
10. (S)-Malate <=> Oxaloacetate. (S)-Malate + NAD+ <=> Oxaloacetate + NADH + H+ (R00342, EC 1.1.1.37). Catalysed by malate dehydrogenase: Mdh1 (110559083); malate dehydrogenase: Mdh2 (110555866).

[Glycine cleavage system (module M00621, complete in this genome)]
1. Glycine + Lipoylprotein <=> [Protein]-S8-aminomethyldihydrolipoyllysine + CO2 (R03425, EC 1.4.4.2). Catalysed by glycine cleavage system P protein (glycine dehydrogenase): Gldc (110554962).
2. [Protein]-S8-aminomethyldihydrolipoyllysine + Tetrahydrofolate <=> Dihydrolipoylprotein + 5,10-Methylenetetrahydrofolate + Ammonia (R04125, EC 2.1.2.10). Catalysed by glycine cleavage system T protein (aminomethyltransferase): Amt (110565187).
3. Dihydrolipoylprotein => Lipoylprotein. Dihydrolipoylprotein + NAD+ <=> Lipoylprotein + NADH + H+ (R03815, EC 1.8.1.4). Catalysed by dihydrolipoyl dehydrogenase: Dld.
4. From the substrate of step 2: Glycine + Tetrahydrofolate => Ammonia + 5,10-Methylenetetrahydrofolate. Glycine + Tetrahydrofolate + NAD+ <=> 5,10-Methylenetetrahydrofolate + Ammonia + CO2 + NADH + H+ (R01221, EC 1.4.1.27). Catalysed by glycine cleavage system P protein (glycine dehydrogenase): Gldc; dihydrolipoyl dehydrogenase: Dld; glycine cleavage system T protein (aminomethyltransferase): Amt; glycine cleavage system H protein: Gcsh (110549599).

[Serine biosynthesis, glycerate-3P => serine (module M00020, complete in this genome)]
1. 3-Phospho-D-glycerate => 3-Phosphonooxypyruvate. 3-Phospho-D-glycerate + NAD+ <=> 3-Phosphonooxypyruvate + NADH + H+ (R01513, EC 1.1.1.95). Catalysed by D-3-phosphoglycerate dehydrogenase / 2-oxoglutarate reductase: Phgdh (110545917).
2. 3-Phosphonooxypyruvate => O-Phospho-L-serine. O-Phospho-L-serine + 2-Oxoglutarate <=> 3-Phosphonooxypyruvate + L-Glutamate (R04173, EC 2.6.1.52). Catalysed by phosphoserine aminotransferase: Psat1 (110562776).
3. O-Phospho-L-serine => L-Serine. O-Phospho-L-serine + H2O <=> L-Serine + Orthophosphate (R00582, EC 3.1.3.3). Catalysed by phosphoserine phosphatase: Psph (110561022).

[Propanoyl-CoA metabolism, propanoyl-CoA => succinyl-CoA (module M00741, complete in this genome)]
1. Propanoyl-CoA => (S)-Methylmalonyl-CoA. ATP + Propanoyl-CoA + HCO3- <=> ADP + Orthophosphate + (S)-Methylmalonyl-CoA (R01859, EC 6.4.1.3). Catalysed by propionyl-CoA carboxylase alpha subunit: Pcca (110552844); propionyl-CoA carboxylase beta subunit: Pccb (110565799).
2. (S)-Methylmalonyl-CoA => (R)-Methylmalonyl-CoA. (R)-Methylmalonyl-CoA <=> (S)-Methylmalonyl-CoA (R02765, EC 5.1.99.1). Catalysed by methylmalonyl-CoA/ethylmalonyl-CoA epimerase: Mcee (110563012).
3. (R)-Methylmalonyl-CoA <=> Succinyl-CoA (R00833, EC 5.4.99.2). Catalysed by methylmalonyl-CoA mutase: Mmut (110562311).

[Reductive pentose phosphate cycle (Calvin cycle) (module M00165, partly present)]
1. CO2 + D-Ribulose 1,5-bisphosphate => 3-Phospho-D-glycerate. Reaction R00024. No gene is listed for this step.
2. 3-Phospho-D-glycerate <=> 3-Phospho-D-glyceroyl phosphate. Reaction R01512 (Pgk1, Pgk2), as in step 7 of module M00001.
3. 3-Phospho-D-glyceroyl phosphate <=> D-Glyceraldehyde 3-phosphate. Reaction R01061 (Gapdh, 110550214, 110556344), as in step 6 of module M00001.
4. D-Glyceraldehyde 3-phosphate <=> Glycerone phosphate. Reaction R01015 (Tpi1, 110555484), as in step 5 of module M00001.
5. D-Glyceraldehyde 3-phosphate + Glycerone phosphate <=> D-Fructose 1,6-bisphosphate. Reaction R01068 (Aldoa, Aldoc, 110562403, Aldob), as in step 4 of module M00001.
6. D-Fructose 1,6-bisphosphate => D-Fructose 6-phosphate. D-Fructose 1,6-bisphosphate + H2O <=> D-Fructose 6-phosphate + Orthophosphate (R00762, EC 3.1.3.11). Catalysed by fructose-1,6-bisphosphatase I: 110563518, 110563520.
7. D-Fructose 6-phosphate + D-Glyceraldehyde 3-phosphate <=> D-Erythrose 4-phosphate + D-Xylulose 5-phosphate. Reaction R01067 (Tkt, Tktl1, Tktl2), as in step 8 of module M00004.
8. D-Erythrose 4-phosphate + Glycerone phosphate => Sedoheptulose 1,7-bisphosphate. Sedoheptulose 1,7-bisphosphate <=> Glycerone phosphate + D-Erythrose 4-phosphate (R01829, EC 4.1.2.13). Catalysed by fructose-bisphosphate aldolase, class I: Aldoa, Aldoc, 110562403, Aldob.
9. From the product of step 7: D-Erythrose 4-phosphate + D-Fructose 6-phosphate <=> Sedoheptulose 7-phosphate + D-Glyceraldehyde 3-phosphate. Reaction R08575 (Taldo1), as in step 7 of module M00004.
10. From the product of step 8: Sedoheptulose 1,7-bisphosphate => Sedoheptulose 7-phosphate. Reaction R01845. No gene is listed for this step.
11. Sedoheptulose 7-phosphate + D-Glyceraldehyde 3-phosphate <=> D-Ribose 5-phosphate + D-Xylulose 5-phosphate. Reaction R01641 (Tkt, Tktl1, Tktl2), as in step 6 of module M00004.
12. D-Ribose 5-phosphate <=> D-Ribulose 5-phosphate. Reaction R01056 (Rpia), as in step 5 of module M00004.
13. From the product of step 11: D-Xylulose 5-phosphate <=> D-Ribulose 5-phosphate. Reaction R01529 (Rpe), as in step 4 of module M00004.
14. D-Ribulose 5-phosphate => D-Ribulose 1,5-bisphosphate. Reaction R01523. No gene is listed for this step.

[Photorespiration (module M00532, partly present)]
1. D-Ribulose 1,5-bisphosphate => 2-Phosphoglycolate + 3-Phospho-D-glycerate. Reaction R03140. No gene is listed for this step.
2. 2-Phosphoglycolate => Glycolate. 2-Phosphoglycolate + H2O <=> Glycolate + Orthophosphate (R01334, EC 3.1.3.18). Catalysed by phosphoglycolate phosphatase: Pgp (110553028).
3. Glycolate + Oxygen <=> Glyoxylate + Hydrogen peroxide (R00475, EC 1.1.3.15). Catalysed by (S)-2-hydroxy-acid oxidase: 110563734, 110563736, Hao1 (110564818).
4. Hydrogen peroxide => Oxygen. 2 Hydrogen peroxide <=> Oxygen + 2 H2O (R00009, EC 1.11.1.6). Catalysed by catalase: Cat (110562094).
5. From the product of step 3: Glyoxylate + L-Glutamate => 2-Oxoglutarate + Glycine. Glycine + 2-Oxoglutarate <=> Glyoxylate + L-Glutamate (R00372, EC 2.6.1.44). Catalysed by alanine-glyoxylate transaminase / (R)-3-amino-2-methylpropionate-pyruvate transaminase: Agxt2 (110566620); alanine-glyoxylate transaminase / serine-glyoxylate transaminase / serine-pyruvate transaminase: Agxt (110545750).
  Alternative to step 5: Glyoxylate => Glycine. L-Alanine + Glyoxylate <=> Pyruvate + Glycine (R00369, EC 2.6.1.44). Catalysed by alanine-glyoxylate transaminase / (R)-3-amino-2-methylpropionate-pyruvate transaminase: Agxt2; alanine-glyoxylate transaminase / serine-glyoxylate transaminase / serine-pyruvate transaminase: Agxt.
6. Glycine => L-Serine. 5,10-Methylenetetrahydrofolate + Glycine + H2O <=> Tetrahydrofolate + L-Serine (R00945, EC 2.1.2.1). Catalysed by glycine hydroxymethyltransferase: Shmt2 (110561548), Shmt1 (110561680).
7. L-Serine + Glyoxylate <=> Hydroxypyruvate + Glycine (R00588, EC 2.6.1.45). Catalysed by alanine-glyoxylate transaminase / serine-glyoxylate transaminase / serine-pyruvate transaminase: Agxt.
8. Hydroxypyruvate => D-Glycerate. Reaction R01388 or R01392. No gene is listed for this step.
9. D-Glycerate => 3-Phospho-D-glycerate. Reaction R01514. No gene is listed for this step.
10. From the product of step 7: Glycine => Ammonia. Reaction R01221 (Gldc, Dld, Amt, Gcsh), as in step 4 of module M00621.

[Malonate semialdehyde pathway, propanoyl-CoA => acetyl-CoA (module M00013, partly present)]
1. Propanoyl-CoA => Propenoyl-CoA. Electron-transferring flavoprotein + Propanoyl-CoA <=> Reduced electron-transferring flavoprotein + Propenoyl-CoA (R04432, EC 1.3.8.1). Catalysed by butyryl-CoA dehydrogenase: Acads (110545603). Alternatively: Propanoyl-CoA + Oxygen <=> Propenoyl-CoA + Hydrogen peroxide (R12356, EC 1.3.3.6). Catalysed by acyl-CoA oxidase: Acox1 (110548021), Acox3 (110559473).
2. Propenoyl-CoA => 3-Hydroxypropionyl-CoA. 3-Hydroxypropionyl-CoA <=> Propenoyl-CoA + H2O (R03045, EC 4.2.1.17). Catalysed by enoyl-CoA hydratase: Echs1 (110549035).
3. 3-Hydroxypropionyl-CoA => 3-Hydroxypropanoate. 3-Hydroxypropanoate + CoA <=> 3-Hydroxypropionyl-CoA + H2O (R03158, EC 3.1.2.4). Catalysed by 3-hydroxyisobutyryl-CoA hydrolase: Hibch (110555828).
4. 3-Hydroxypropanoate => 3-Oxopropanoate. Reaction R01608. No gene is listed for this step.
5. 3-Oxopropanoate => Acetyl-CoA. 3-Oxopropanoate + CoA + NAD+ <=> Acetyl-CoA + CO2 + NADH + H+ (R00705, EC 1.2.1.18, 1.2.1.27). Catalysed by malonate-semialdehyde dehydrogenase (acetylating) / methylmalonate-semialdehyde dehydrogenase: Aldh6a1 (110546934). Alternatively: 3-Oxopropanoate + CoA + NADP+ <=> Acetyl-CoA + CO2 + NADPH + H+ (R00706, EC 1.2.1.18). Catalysed by malonate-semialdehyde dehydrogenase (acetylating) / methylmalonate-semialdehyde dehydrogenase: Aldh6a1.

[C4-dicarboxylic acid cycle, NAD - malic enzyme type (module M00171, partly present)]
1. Phosphoenolpyruvate => Oxaloacetate. Reaction R00345. No gene is listed for this step.
2. Oxaloacetate <=> L-Aspartate. L-Aspartate + 2-Oxoglutarate <=> Oxaloacetate + L-Glutamate (R00355, EC 2.6.1.1). Catalysed by aspartate aminotransferase, cytoplasmic: Got1l1 (110550194), Got1 (110552969); aspartate aminotransferase, mitochondrial: Got2 (110551164).
3. L-Aspartate <=> Oxaloacetate. Reaction R00355 (Got1l1, Got1, Got2), as in step 2 of module M00171.
4. Oxaloacetate <=> (S)-Malate. Reaction R00342 (Mdh1, Mdh2), as in step 10 of module M00009.
5. (S)-Malate <=> Pyruvate. (S)-Malate + NAD+ <=> Pyruvate + CO2 + NADH + H+ (R00214, EC 1.1.1.38). Catalysed by malate dehydrogenase (oxaloacetate-decarboxylating): Me2 (110550721).
6. Pyruvate <=> L-Alanine. L-Alanine + 2-Oxoglutarate <=> Pyruvate + L-Glutamate (R00258, EC 2.6.1.2). Catalysed by alanine transaminase: Gpt2 (110552985), Gpt (110562460).
7. L-Alanine <=> Pyruvate. Reaction R00258 (Gpt2, Gpt), as in step 6 of module M00171.
8. Pyruvate => Phosphoenolpyruvate. Reaction R00206. No gene is listed for this step.

[Further reactions]
  Crotonoyl-CoA <=> (S)-3-Hydroxybutanoyl-CoA. (S)-3-Hydroxybutanoyl-CoA <=> Crotonoyl-CoA + H2O (R03026, EC 4.2.1.17). Catalysed by enoyl-CoA hydratase: Echs1.
  Acetoacetyl-CoA <=> Acetyl-CoA. 2 Acetyl-CoA <=> CoA + Acetoacetyl-CoA (R00238, EC 2.3.1.9). Catalysed by acetyl-CoA C-acetyltransferase: Acat2 (110547890), Acat1 (110549483).
  (2S)-Ethylmalonyl-CoA <=> (2R)-Ethylmalonyl-CoA (R09979, EC 5.1.99.1). Catalysed by methylmalonyl-CoA/ethylmalonyl-CoA epimerase: Mcee.
  Pyruvate => Oxaloacetate. ATP + Pyruvate + HCO3- <=> ADP + Orthophosphate + Oxaloacetate (R00344, EC 6.4.1.1). Catalysed by pyruvate carboxylase: Pc (110556500).
  D-Glycerate => 2-Phospho-D-glycerate. D-Glycerate + ATP <=> 2-Phospho-D-glycerate + ADP (R08572, EC 2.7.1.165). Catalysed by glycerate 2-kinase: Glyctk (110550188).
  Acetate => Acetyl-CoA. ATP + Acetate + CoA <=> AMP + Diphosphate + Acetyl-CoA (R00235, EC 6.2.1.1). Catalysed by acetyl-CoA synthetase: Acss2 (110550554), Acss1 (110565689).
  Glycerone => Glycerone phosphate. ATP + Glycerone <=> ADP + Glycerone phosphate (R01011, EC 2.7.1.29). Catalysed by triose/dihydroxyacetone kinase / FAD-AMP lyase (cyclizing): Tkfc (110548073).
  (S)-Malate <=> Pyruvate + CO2. (S)-Malate + NADP+ <=> Pyruvate + CO2 + NADPH + H+ (R00216, EC 1.1.1.40). Catalysed by malate dehydrogenase (oxaloacetate-decarboxylating)(NADP+): Me1 (110550066), Me3 (110552598).
  D-Ribose 5-phosphate <=> 5-Phospho-alpha-D-ribose 1-diphosphate. ATP + D-Ribose 5-phosphate <=> AMP + 5-Phospho-alpha-D-ribose 1-diphosphate (R01049, EC 2.7.6.1). Catalysed by ribose-phosphate pyrophosphokinase: Prps2 (110539776), 110554639, 110558645, Prps1 (110566486).
  2-Oxoglutarate <=> L-Glutamate. L-Glutamate + NADP+ + H2O <=> 2-Oxoglutarate + Ammonia + NADPH + H+ (R00248, EC 1.4.1.3). Catalysed by glutamate dehydrogenase (NAD(P)+): Glud1 (110548033).
  Pyruvate => Acetyl-CoA. Pyruvate + CoA + NAD+ <=> Acetyl-CoA + CO2 + NADH + H+ (R00209, EC 1.2.1.104). Catalysed by pyruvate dehydrogenase E1 component subunit alpha: Pdha1 (110540250), Pdha2 (110540704); pyruvate dehydrogenase E1 component subunit beta: Pdhb (110554623); dihydrolipoyl dehydrogenase: Dld; pyruvate dehydrogenase E2 component (dihydrolipoyllysine-residue acetyltransferase): Dlat (110562007).
  Butanoyl-CoA => Crotonoyl-CoA. Butanoyl-CoA + FAD <=> FADH2 + Crotonoyl-CoA (R01175, EC 1.3.3.6, 1.3.8.1). Catalysed by acyl-CoA oxidase: Acox1, Acox3; butyryl-CoA dehydrogenase: Acads.
  2-Oxoglutarate => Succinyl-CoA. 2-Oxoglutarate + CoA + NAD+ <=> Succinyl-CoA + CO2 + NADH + H+ (R08549, EC 1.2.1.105). Catalysed by 2-oxoglutarate dehydrogenase E1 component: Ogdh, Ogdhl; dihydrolipoyl dehydrogenase: Dld; 2-oxoglutarate dehydrogenase E2 component (dihydrolipoamide succinyltransferase): Dlst.
  alpha-D-Glucose 6-phosphate <=> beta-D-Fructose 6-phosphate (R02740, EC 5.3.1.9). Catalysed by glucose-6-phosphate isomerase: Gpi.
  L-Serine => Ammonia + Pyruvate. L-Serine <=> Pyruvate + Ammonia (R00220, EC 4.3.1.17, 4.3.1.19). Catalysed by L-serine/L-threonine ammonia-lyase: Sdsl (110546370), Sds (110546385).
  Ammonia => Carbamoyl phosphate. 2 ATP + Ammonia + CO2 + H2O <=> 2 ADP + Orthophosphate + Carbamoyl phosphate (R00149, EC 6.3.4.16). Catalysed by carbamoyl-phosphate synthase (ammonia): Cps1 (110539643).
  D-Gluconic acid => 6-Phospho-D-gluconate. ATP + D-Gluconic acid <=> ADP + 6-Phospho-D-gluconate (R01737, EC 2.7.1.12). Catalysed by gluconokinase: Idnk (110559056).
  Formaldehyde => Formate. S-Formylglutathione + H2O <=> Formate + Glutathione (R00527, EC 3.1.2.12). Catalysed by S-formylglutathione hydrolase: Esd (110554409).
  Formaldehyde => Formate. S-(Hydroxymethyl)glutathione + NAD+ <=> S-Formylglutathione + NADH + H+ (R06983, EC 1.1.1.284). Catalysed by S-(hydroxymethyl)glutathione dehydrogenase / alcohol dehydrogenase: Adh5 (110560071).
  D-Glucono-1,5-lactone => D-Gluconic acid. D-Glucono-1,5-lactone + H2O <=> D-Gluconic acid (R01519, EC 3.1.1.17). Catalysed by gluconolactonase: Rgn (110542039).

[Modules complete in this genome]
  Serine biosynthesis, glycerate-3P => serine (M00020)
  Citrate cycle, first carbon oxidation, oxaloacetate => 2-oxoglutarate (M00010)
  Citrate cycle, second carbon oxidation, 2-oxoglutarate => oxaloacetate (M00011)
  Glycolysis, core module involving three-carbon compounds (M00002)
  Pentose phosphate pathway (Pentose phosphate cycle) (M00004)
  PRPP biosynthesis, ribose-5P => PRPP (M00005)
  Pentose phosphate pathway, oxidative phase, glucose-6P => ribulose-5P (M00006)
  Glycolysis (Embden-Meyerhof pathway), glucose => pyruvate (M00001)
  Pentose phosphate pathway, non-oxidative phase, fructose-6P => ribose-5P (M00007)
  Citrate cycle (TCA cycle, Krebs cycle) (M00009)
  Propanoyl-CoA metabolism, propanoyl-CoA => succinyl-CoA (M00741)
  Glycine cleavage system (M00621)
  Pyruvate oxidation, pyruvate => acetyl-CoA (M00307)
